Methionine Salvage in an organism or community that the file does not name
Subsystem of MODELRICHARDS 2016 (fcentler/microbialSim), a genome-scale metabolic model of an organism or community that the file does not name. It holds 4 reactions and 4 genes.

reaction | equation | compartment | EC | gene rule | PMID
5'-Methylthioadenosine:orthophosphate | H+ + Phosphate + 5-Methylthioadenosine <=> Adenine + methylthioribose-1-phosphate | cytosol | 2.4.2.28 | MMP0185 | -
5-Methylthio-5-deoxy-D-ribose-1-phosphate ketol-isomerase | methylthioribose-1-phosphate <=> methylthioribulose-1-phosphate | cytosol | 5.3.1.23 | MMP1618 | -
S-Methyl-5-thio-D-ribulose-1-phosphate hydro-lyase | methylthioribulose-1-phosphate => H2O + 2,3-diketo5-methylthio-1-phosphopentane | cytosol | 4.2.1.109 | MMP1187 | -
2-keto-4-methylthiobutyrate transamination | L-Glutamate + 4-methylthio 2-oxobutyrate => L-Methionine + 2-Oxoglutarate | cytosol | 2.6.1.5, 2.6.1.57 | MMP1527 | -